Vitamin A metabolism in Escherichia coli KTE189
Subsystem of AGORA2 Escherichia coli KTE189, a genome-scale metabolic model of Escherichia coli KTE189, version 2.01. It holds 4 reactions and 18 genes.

reaction | equation | compartment | EC | gene rule | PMID
RDH1: Retinol Dehydrogenase (All-Trans) | NAD+ + All-trans-Retinol ⇌ H+ + NADH + All-trans-Retinal | cytosol | 1.1.1.1, 1.1.1.105 | WP_001058802.1 or A13O_RS17850 or A13O_RS21115 or WP_000645188.1 or A13O_RS12535 or WP_000234743.1 or WP_001467879.1 or A13O_RS16135 or WP_001288714.1 or A13O_RS11695 or WP_000737365.1 or A13O_RS18740 or WP_001519241.1 or A13O_RS01040 | -
RETI1: Retinol Isomerase (11-Cis) | All-trans-Retinol ⇌ 11-cis-retinol | cytosol | 5.2.1.7 | WP_001216325.1 | -
HMR_6671: Long-Chain-Alcohol O-Fatty-Acyltransferase | Palmitoyl-CoA (n-C16:0CoA) + 11-cis-retinol ⇌ 11-Cis-Retinyl-Palmitate + CoA | cytosol | 2.3.1.75, 2.3.1.76, 2.3.1.135 | A13O_RS07505 or WP_000086709.1 or WP_000584522.1 | -
RTNLAT: Acyl-CoA:retinol O-acyltransferase | Acyl coenzyme A + All-trans-Retinol ⇌ Retinyl Ester + CoA + H+ | cytosol | - | WP_000086709.1 or A13O_RS07505 or WP_000584522.1 | -

Genes: A13O_RS07505, WP_000086709.1, WP_000584522.1, WP_001058802.1, A13O_RS17850, A13O_RS21115, WP_000645188.1, A13O_RS12535, WP_000234743.1, WP_001467879.1, A13O_RS16135, WP_001288714.1, A13O_RS11695, WP_000737365.1, A13O_RS18740, WP_001519241.1, A13O_RS01040, WP_001216325.1